Methionine Metabolism in Streptococcus thermophilus
Subsystem of Streptococcus_thermophilus_LMG18311_basic (SystemsBioinformatics/pub-data), a genome-scale metabolic model of Streptococcus thermophilus. It holds 6 reactions.
The model file names no subsystems; reactions are grouped by the subsystem or pathway that their identifiers have in BiGG, VMH, KEGG or MetaCyc, so a group may be only a fragment of its pathway.

1. cystathionine g lyase, EC 4.4.1.1
   H2O + L Cystathionine -> 2 Oxobutanoate + L Cysteine + Ammonium  (cytosol)

2. cystathionine b lyase, EC 4.4.1.8
   H2O + L Cystathionine -> Pyruvate + L Homocysteine + Ammonium  (cytosol)

3. homocysteine S methyltransferase, EC 2.1.1, 2.1.1.10
   L Homocysteine + S Adenosyl L methionine -> H + L Methionine + S Adenosyl L homocysteine  (cytosol)

4. adenosylhomocysteine nucleosidase, EC 3.2.2.9
   H2O + S Adenosyl L homocysteine -> Adenine + S Ribosyl L homocysteine  (cytosol)

5. methionine adenosyltransferase, EC 2.5.1.6
   H2O + ATP + L Methionine -> Diphosphate + Phosphate + S Adenosyl L methionine  (cytosol)

6. methionine synthase, EC 2.1.1.13
   5 Methyltetrahydrofolate + L Homocysteine -> H + L Methionine + 5 6 7 8 Tetrahydrofolate  (cytosol)